Folate metabolism in Lachnoclostridium nov ERR2230115
Subsystem of AGORA2 Lachnoclostridium nov ERR2230115, a genome-scale metabolic model of Lachnoclostridium nov ERR2230115, version 2.01. It holds 23 reactions and 19 genes.
Reactions are grouped by the subsystem they have in other AGORA2 strains.

reaction | equation | compartment | EC | gene rule | PMID
ADCS: 4-amino-4-deoxychorismate synthase | chorismate + L-glutamine => 4-amino-4-deoxychorismate + L-glutamate | cytoplasm | 2.6.1.85 | ERR2230115.contigs.RAST.CDS.2595 or ERR2230115.contigs.RAST.CDS.1485 or ERR2230115.contigs.RAST.CDS.2594 | -
ADCL: 4-aminobenzoate synthase | 4-amino-4-deoxychorismate => 4-Aminobenzoate + H+ + Pyruvate | cytoplasm | 4.1.3.38 | ERR2230115.contigs.RAST.CDS.2592 | -
DHPS: dihydropteroate synthase | 2-Amino-4-hydroxy-6-hydroxymethyl-7,8-dihydropteridine + 4-Aminobenzoate => Dihydropteroate + H2O | cytoplasm | 2.5.1.15 | ERR2230115.contigs.RAST.CDS.2756 | -
DHFS: dihydrofolate synthase | ATP + Dihydropteroate + L-glutamate => ADP + 7,8-Dihydrofolate + H+ + phosphate | cytoplasm | 6.3.2.12 | (ERR2230115.contigs.RAST.CDS.1998 or ERR2230115.contigs.RAST.CDS.2753) and (ERR2230115.contigs.RAST.CDS.1998 or ERR2230115.contigs.RAST.CDS.2753) | -
DHFOR2: dihydrofolate reductase | 7,8-Dihydrofolate + NADP+ <=> Folate + NADPH | cytoplasm | 1.5.1.3 | ERR2230115.contigs.RAST.CDS.821 or ERR2230115.contigs.RAST.CDS.824 or ERR2230115.contigs.RAST.CDS.1787 | -
DHFR: Dihydrofolate Reductase | 7,8-Dihydrofolate + H+ + NADPH <=> NADP+ + 5,6,7,8-Tetrahydrofolate | cytoplasm | 1.5.1.3 | ERR2230115.contigs.RAST.CDS.821 or ERR2230115.contigs.RAST.CDS.1787 or ERR2230115.contigs.RAST.CDS.824 | -
FPGS_tm: TetrahydrofolateL-glutamate gamma-ligase (ADP-forming) | ATP + L-glutamate + 5,6,7,8-Tetrahydrofolate => ADP + H+ + phosphate + Tetrahydrofolyl-[Glu](2) | cytoplasm | 6.3.2.17 | (ERR2230115.contigs.RAST.CDS.1998 or ERR2230115.contigs.RAST.CDS.2753) and (ERR2230115.contigs.RAST.CDS.1998 or ERR2230115.contigs.RAST.CDS.2753) | -
FTHFL: Formate-Tetrahydrofolate Ligase | ATP + Formate + 5,6,7,8-Tetrahydrofolate => 10-Formyltetrahydrofolate + ADP + phosphate | cytoplasm | 6.3.2.17 | ERR2230115.contigs.RAST.CDS.225 | -
FPGS7: Folylpolyglutamate Synthetase (10Fthf) | 10-Formyltetrahydrofolate + ATP + 4 L-glutamate => 10-formyltetrahydrofolate-[Glu](5) + ADP + 3 H2O + H+ + phosphate | cytoplasm | 6.3.2.17 | (ERR2230115.contigs.RAST.CDS.1998 or ERR2230115.contigs.RAST.CDS.2753) and (ERR2230115.contigs.RAST.CDS.2753 or ERR2230115.contigs.RAST.CDS.1998) | -
MTHFC: Methenyltetrahydrofolate Cyclohydrolase | H2O + 5,10-Methenyltetrahydrofolate <=> 10-Formyltetrahydrofolate + H+ | cytoplasm | 3.5.4.9 | ERR2230115.contigs.RAST.CDS.225 or (ERR2230115.contigs.RAST.CDS.312 and ERR2230115.contigs.RAST.CDS.312) | -
FOLD3: dihydropteroate synthase | 2-Amino-4-hydroxy-6-hydroxymethyl-7,8-dihydropteridine diphosphate + 4-Aminobenzoate => Dihydropteroate + Diphosphate | cytoplasm | 2.5.1.15 | ERR2230115.contigs.RAST.CDS.2756 | -
AKP1: alkaline phosphatase (Dihydroneopterin) | 7,8-dihydroneopterin 3-triphosphate(4-) + 3 H2O => Dihydroneopterin + 2 H+ + 3 phosphate | cytoplasm | 3.1.3.1 | ERR2230115.contigs.RAST.CDS.2755 | -
DHNPA: dihydroneopterin aldolase | Dihydroneopterin => 2-Amino-4-hydroxy-6-hydroxymethyl-7,8-dihydropteridine + glycolaldehyde | cytoplasm | 4.1.2.25 | - | -
HPPK: 2-amino-4-hydroxy-6-hydroxymethyldihydropteridine diphosphokinase | 2-Amino-4-hydroxy-6-hydroxymethyl-7,8-dihydropteridine + ATP => 2-Amino-4-hydroxy-6-hydroxymethyl-7,8-dihydropteridine diphosphate + AMP + H+ | cytoplasm | 2.7.6.3 | ERR2230115.contigs.RAST.CDS.2757 | -
DAPMDH: Meso-diaminopimelate D-dehydrogenase | meso-2,6-Diaminoheptanedioate + H2O + NADP+ <=> H+ + L-2-Amino-6-oxopimelate + NADPH + Ammonium | cytoplasm | 1.4.1.16 | ERR2230115.contigs.RAST.CDS.1933 | -
FORTHFC: Formiminotetrahydrofolate Cyclodeaminase (Ec 4.3.1.4) | 5-Formiminotetrahydrofolate + 2 H+ <=> 5,10-Methenyltetrahydrofolate + Ammonium | cytoplasm | 3.2.1.18 | ERR2230115.contigs.RAST.CDS.311 | -
MTHFD: Methylenetetrahydrofolate Dehydrogenase (NADP) | 5,10-Methylenetetrahydrofolate + NADP+ <=> 5,10-Methenyltetrahydrofolate + NADPH | cytoplasm | 1.5.1.5 | ERR2230115.contigs.RAST.CDS.312 and ERR2230115.contigs.RAST.CDS.312 | -
FTHFCL: 5-Formethyltetrahydrofolate Cyclo-Ligase | 5-formyltetrahydrofolate(2-) + ATP => ADP + 5,10-Methenyltetrahydrofolate + phosphate | cytoplasm | 6.3.3.2 | ERR2230115.contigs.RAST.CDS.2808 | -
METFR: methylenetetrahydrofolate reductase NADPH2 | 5-Methyltetrahydrofolate + NADP+ <=> 2 H+ + 5,10-Methylenetetrahydrofolate + NADPH | cytoplasm | 1.5.1.20 | ERR2230115.contigs.RAST.CDS.301 | -
r0120: GTP 7, 8-8, 9-Dihydrolase | GTP + H2O => Formamidopyrimidine nucleoside triphosphate | cytoplasm | 3.5.4.16 | ERR2230115.contigs.RAST.CDS.2754 | -
r0775: Formamidopyrimidine Nucleoside Triphosphate 7, 8-8, 9-Dihydrolase | Formamidopyrimidine nucleoside triphosphate + H2O => 2,5-Diaminopyrimidine nucleoside triphosphate + Formate + H+ | cytoplasm | 3.5.4.16 | ERR2230115.contigs.RAST.CDS.2754 | -
r0777: GTP 7, 8-8, 9-Dihydrolase | 2,5-Diaminopyrimidine nucleoside triphosphate => 2,5-Diamino-6-(5-triphosphoryl-3,4-trihydroxy-2-oxopentyl)- amino-4-oxopyrimidine | cytoplasm | 3.5.4.16 | ERR2230115.contigs.RAST.CDS.2754 | -
r0708: 2-Amino-4-Hydroxy-6- (Erythro-1, 2, 3-Trihydroxypropyl) Dihydropteridine Triphosphate 7, 8-8, 9-Dihydrolase | 7,8-dihydroneopterin 3-triphosphate(4-) + H2O => 2,5-Diamino-6-(5-triphosphoryl-3,4-trihydroxy-2-oxopentyl)- amino-4-oxopyrimidine | cytoplasm | 3.5.4.16 | ERR2230115.contigs.RAST.CDS.2754 | -

Genes: ERR2230115.contigs.RAST.CDS.2592, ERR2230115.contigs.RAST.CDS.2595, ERR2230115.contigs.RAST.CDS.1485, ERR2230115.contigs.RAST.CDS.2594, ERR2230115.contigs.RAST.CDS.2755, ERR2230115.contigs.RAST.CDS.1933, ERR2230115.contigs.RAST.CDS.821, ERR2230115.contigs.RAST.CDS.824, ERR2230115.contigs.RAST.CDS.1787, ERR2230115.contigs.RAST.CDS.1998, ERR2230115.contigs.RAST.CDS.2753, ERR2230115.contigs.RAST.CDS.2756, ERR2230115.contigs.RAST.CDS.311, ERR2230115.contigs.RAST.CDS.2808, ERR2230115.contigs.RAST.CDS.225, ERR2230115.contigs.RAST.CDS.2757, ERR2230115.contigs.RAST.CDS.301, ERR2230115.contigs.RAST.CDS.312, ERR2230115.contigs.RAST.CDS.2754